CBE_2026 (Harry-Pollitt/cbe_draft_gem): Coenzymes and prosthetic groups
Organism: an organism or community that the file does not name
6 reactions and 7 genes.
The model file names no subsystems; reactions are grouped by the subsystem or pathway that their identifiers have in BiGG, VMH, KEGG or MetaCyc, so a group may be only a fragment of its pathway.

1. 4 amino 5 hydroxymethyl 2 methylpyrimidine synthetase (AHMMPS_1)
   5-amino-1-(5-phospho-D-ribosyl)imidazole + H2O → 4-Amino-5-hydroxymethyl-2-methylpyrimidine + Glycolaldehyde + 0.5 O2 + Phosphate  (cytosol)
   Genes: LKBDOH_02262

2. Biotin synthase (BTS_1), EC 2.8.1.6
   Dethiobiotin + 2 Sulfur → Biotin + Hydrogen sulfide  (cytosol)
   Genes: LKBDOH_04136

3. Heme B synthesis reaction (FCLT_2), EC 4.98.1.1, 4.99.1.1
   Fe2+ + Protoporphyrin → 2 H+ + Protoheme  (cytosol)
   Genes: LKBDOH_02401

4. Uroporphyrinogen methyltransferase (UPP3MT_2), EC 2.1.1.107
   2 S-Adenosyl-L-methionine + Uroporphyrinogen III → 2 S-Adenosyl-L-homocysteine + 2 H+ + Dihydrosirohydrochlorin  (cytosol)
   Genes: LKBDOH_02129 or LKBDOH_03689

5. Sirohydrochlorin dehydrogenase  NAD (SHCHD2_1), EC 1.3.1.76
   NAD+ + Dihydrosirohydrochlorin → H+ + NADH + Sirohydrochlorin  (cytosol)
   Genes: LKBDOH_02127

6. Sirohydrochlorin ferrochetalase (SHCHF_2), EC 4.99.1.4
   Fe2+ + Sirohydrochlorin → 2 H+ + Siroheme  (cytosol)
   Genes: LKBDOH_02128

Genes: LKBDOH_02262, LKBDOH_04136, LKBDOH_02401, LKBDOH_02127, LKBDOH_02128, LKBDOH_02129, LKBDOH_03689